Pathway: Arginine and proline metabolism - Xanthomonas euvesicatoria pv. vesicatoria
KEGG pathway xcv00330
Organism: Xanthomonas euvesicatoria pv. vesicatoria (Prokaryotes > Bacteria > other Gammaproteobacteria > Xanthomonas)
Genes are placed on KEGG's reference pathway by orthology. The organism may not use every step.
Class: Metabolism > Amino acid metabolism

## Proline biosynthesis, glutamate => proline (module M00015, complete in this genome)
1. L-Glutamate => L-Glutamyl 5-phosphate. ATP + L-Glutamate <=> ADP + L-Glutamyl 5-phosphate (R00239, EC 2.7.2.11). Catalysed by glutamate 5-kinase: proB (XCV2542).
2. L-Glutamyl 5-phosphate => L-Glutamate 5-semialdehyde. L-Glutamate 5-semialdehyde + Orthophosphate + NADP+ <=> L-Glutamyl 5-phosphate + NADPH + H+ (R03313, EC 1.2.1.41). Catalysed by glutamate-5-semialdehyde dehydrogenase: proA (XCV2541).
3. L-Glutamate 5-semialdehyde <=> (S)-1-Pyrroline-5-carboxylate. L-Glutamate 5-semialdehyde <=> (S)-1-Pyrroline-5-carboxylate + H2O (R03314). Non-enzymatic.
4. (S)-1-Pyrroline-5-carboxylate <=> L-Proline. L-Proline + NADP+ <=> (S)-1-Pyrroline-5-carboxylate + NADPH + H+ (R01251, EC 1.5.1.2). Catalysed by pyrroline-5-carboxylate reductase: proC (XCV3070).

## Proline degradation, proline => glutamate (module M00970, complete in this genome)
1. L-Proline => (S)-1-Pyrroline-5-carboxylate. L-Proline + Quinone <=> (S)-1-Pyrroline-5-carboxylate + Hydroquinone (R01253, EC 1.5.5.2). Catalysed by RHH-type transcriptional regulator, proline utilization regulon repressor / proline dehydrogenase / delta 1-pyrroline-5-carboxylate dehydrogenase: putA (XCV4008).
2. (S)-1-Pyrroline-5-carboxylate <=> L-Glutamate 5-semialdehyde. L-Glutamate 5-semialdehyde <=> (S)-1-Pyrroline-5-carboxylate + H2O (R03314). Non-enzymatic.
3. L-Glutamate 5-semialdehyde => L-Glutamate. L-Glutamate 5-semialdehyde + NADP+ + H2O <=> L-Glutamate + NADPH + H+ (R13148, EC 1.2.1.88). Catalysed by RHH-type transcriptional regulator, proline utilization regulon repressor / proline dehydrogenase / delta 1-pyrroline-5-carboxylate dehydrogenase: putA.

## Polyamine biosynthesis, arginine => agmatine => putrescine => spermidine (module M00133, partly present)
1. L-Arginine => Agmatine. L-Arginine <=> Agmatine + CO2 (R00566, EC 4.1.1.19). Catalysed by arginine decarboxylase: speA (XCV4038).
2. Agmatine => Putrescine. Reaction R01157. No gene is listed for this step.
3. New starting compound: S-Adenosyl-L-methionine => S-Adenosylmethioninamine. S-Adenosyl-L-methionine + H+ <=> S-Adenosylmethioninamine + CO2 (R00178, EC 4.1.1.50). Catalysed by S-adenosylmethionine decarboxylase: speD (XCV0520).
4. S-Adenosylmethioninamine + Putrescine => Spermidine. S-Adenosylmethioninamine + Putrescine <=> 5'-Methylthioadenosine + Spermidine (R01920, EC 2.5.1.16). Catalysed by spermidine synthase: speE (XCV4039).

## GABA biosynthesis, eukaryotes, putrescine => GABA (module M00135, partly present)
1. Putrescine => N-Acetylputrescine. Reaction R01156. No gene is listed for this step.
2. N-Acetylputrescine => N4-Acetylaminobutanal. N-Acetylputrescine + H2O + Oxygen <=> N4-Acetylaminobutanal + Ammonia + Hydrogen peroxide (R04025, EC 1.4.3.4). Catalysed by monoamine oxidase: XCV3541.
3. N4-Acetylaminobutanal => 4-Acetamidobutanoate. N4-Acetylaminobutanal + NAD+ + H2O <=> 4-Acetamidobutanoate + NADH + H+ (R05050, EC 1.2.1.3). Catalysed by aldehyde dehydrogenase (NAD+): XCV0917, XCV4345.
4. 4-Acetamidobutanoate => 4-Aminobutanoate. Reaction R01987. No gene is listed for this step.

## Further reactions
- gamma-L-Glutamylputrescine => gamma-Glutamyl-gamma-aminobutyraldehyde. gamma-L-Glutamylputrescine + H2O + Oxygen <=> gamma-Glutamyl-gamma-aminobutyraldehyde + Ammonia + Hydrogen peroxide (R07415, EC 1.4.3.-). Catalysed by gamma-glutamylputrescine oxidase: XCV2659.
- (S)-1-Pyrroline-5-carboxylate <=> L-Proline. L-Proline + NAD+ <=> (S)-1-Pyrroline-5-carboxylate + NADH + H+ (R01248, EC 1.5.1.2). Catalysed by pyrroline-5-carboxylate reductase: proC.
- L-Arginine => L-Ornithine. L-Arginine + H2O <=> L-Ornithine + Urea (R00551, EC 3.5.3.1). Catalysed by arginase: argi (XCV4102).
- 4-Guanidinobutanamide => 4-Guanidinobutanoate. 4-Guanidinobutanamide + H2O <=> 4-Guanidinobutanoate + Ammonia (R03180, EC 3.5.1.4). Catalysed by amidase: XCV1030.
- N-Carbamoylputrescine => Putrescine. N-Carbamoylputrescine + H2O <=> Putrescine + CO2 + Ammonia (R01152, EC 3.5.1.53). Catalysed by N-carbamoylputrescine amidase: XCV2501.
- 4-Aminobutyraldehyde => 4-Aminobutanoate. 4-Aminobutyraldehyde + NADP+ + H2O <=> 4-Aminobutanoate + NADPH + H+ (R01986, EC 1.2.1.3). Catalysed by aldehyde dehydrogenase (NAD+): XCV0917, XCV4345.
- 4-Aminobutyraldehyde => 4-Aminobutanoate. 4-Aminobutyraldehyde + NAD+ + H2O <=> 4-Aminobutanoate + NADH + H+ (R02549, EC 1.2.1.3). Catalysed by aldehyde dehydrogenase (NAD+): XCV0917, XCV4345.
- Putrescine => 4-Aminobutyraldehyde. Putrescine + Pyruvate <=> 4-Aminobutyraldehyde + L-Alanine (R08714, EC 2.6.1.113). Catalysed by putrescine---pyruvate transaminase: XCV2655.
- Creatinine => N-Methylhydantoin. Creatinine + H2O <=> N-Methylhydantoin + Ammonia (R02922, EC 3.5.4.21). Catalysed by cytosine/creatinine deaminase: XCV0694.
- L-Glutamate 5-semialdehyde => L-Glutamate. L-Glutamate 5-semialdehyde + NAD+ + H2O <=> L-Glutamate + NADH + H+ (R00245, EC 1.2.1.88). Catalysed by RHH-type transcriptional regulator, proline utilization regulon repressor / proline dehydrogenase / delta 1-pyrroline-5-carboxylate dehydrogenase: putA.
- (S)-1-Pyrroline-5-carboxylate => L-Glutamate. (S)-1-Pyrroline-5-carboxylate + NAD+ + 2 H2O <=> L-Glutamate + NADH + H+ (R00707, EC 1.2.1.88). Catalysed by RHH-type transcriptional regulator, proline utilization regulon repressor / proline dehydrogenase / delta 1-pyrroline-5-carboxylate dehydrogenase: putA.
- L-Proline => Hydroxyproline. L-Proline + 2-Oxoglutarate + Oxygen <=> Hydroxyproline + Succinate + CO2 (R01252, EC 1.14.11.2). Catalysed by prolyl 4-hydroxylase: XCV0752, XCV1404.
- L-1-Pyrroline-3-hydroxy-5-carboxylate => Hydroxyproline. Hydroxyproline + NAD+ <=> L-1-Pyrroline-3-hydroxy-5-carboxylate + NADH + H+ (R03291, EC 1.5.1.2). Catalysed by pyrroline-5-carboxylate reductase: proC.
- L-1-Pyrroline-3-hydroxy-5-carboxylate => Hydroxyproline. Hydroxyproline + NADP+ <=> L-1-Pyrroline-3-hydroxy-5-carboxylate + NADPH + H+ (R03293, EC 1.5.1.2). Catalysed by pyrroline-5-carboxylate reductase: proC.
- L-4-Hydroxyglutamate semialdehyde => L-erythro-4-Hydroxyglutamate. L-erythro-4-Hydroxyglutamate + NADH + H+ <=> L-4-Hydroxyglutamate semialdehyde + NAD+ + H2O (R05051, EC 1.2.1.88). Catalysed by RHH-type transcriptional regulator, proline utilization regulon repressor / proline dehydrogenase / delta 1-pyrroline-5-carboxylate dehydrogenase: putA.
- L-1-Pyrroline-3-hydroxy-5-carboxylate => L-erythro-4-Hydroxyglutamate. L-1-Pyrroline-3-hydroxy-5-carboxylate + NAD+ + 2 H2O <=> L-erythro-4-Hydroxyglutamate + NADH + H+ (R04444, EC 1.2.1.88). Catalysed by RHH-type transcriptional regulator, proline utilization regulon repressor / proline dehydrogenase / delta 1-pyrroline-5-carboxylate dehydrogenase: putA.
- L-1-Pyrroline-3-hydroxy-5-carboxylate => L-erythro-4-Hydroxyglutamate. L-1-Pyrroline-3-hydroxy-5-carboxylate + NADP+ + 2 H2O <=> L-erythro-4-Hydroxyglutamate + NADPH + H+ (R04445, EC 1.2.1.88). Catalysed by RHH-type transcriptional regulator, proline utilization regulon repressor / proline dehydrogenase / delta 1-pyrroline-5-carboxylate dehydrogenase: putA.
- Peptide => L-Proline. Peptide + H2O <=> L-Proline + Peptide (R00135, EC 3.4.11.5). Catalysed by proline iminopeptidase: pip (XCV0945).

## Modules complete in this genome
- Proline biosynthesis, glutamate => proline (M00015)
- Proline degradation, proline => glutamate (M00970)
